Pentose phosphate pathway in Mycobacterium avium subsp paratuberculosis JQ5
Subsystem of AGORA2 Mycobacterium avium subsp paratuberculosis JQ5, a genome-scale metabolic model of Mycobacterium avium subsp paratuberculosis JQ5, version 2.01. It holds 23 reactions and 38 genes.
Reactions are grouped by the subsystem they have in other AGORA2 strains.

- 5-Dehydro-D-gluconate + proton + Nicotinamide adenine dinucleotide phosphate - reduced <-> D-gluconate + Nicotinamide adenine dinucleotide phosphate in the cytoplasm. 5-dehydro-D-gluconate reductase (EC 1.1.1.69), encoded by GYW_RS0114395.
- Gluconolactone + Water <-> D-gluconate + proton in the cytoplasm. D-Glucono-1,5-lactone lactonohydrolase (EC 3.1.1.17), encoded by GYW_RS0110780 or WP_003874183.1.
- ATP + 2-deoxy-D-ribose -> 2-deoxy-D-ribose 5-phosphate(2-) + ADP + proton in the cytoplasm. Deoxyribokinase (EC 2.7.1.15), encoded by WP_003872853.1 or GYW_RS0111955 or WP_003872272.1.
- beta-D-glucose 6-phosphate + Nicotinamide adenine dinucleotide phosphate <-> 6-phospho-D-glucono-1,5-lactone + proton + Nicotinamide adenine dinucleotide phosphate - reduced in the cytoplasm. beta-D-Glucose-6-phosphateNADP+ 1-oxoreductase (EC 1.1.1.49), encoded by WP_003875402.1 or GYW_RS0120330 or GYW_RS0116945 or WP_003876068.1.
- D-Glucose 6-phosphate + Nicotinamide adenine dinucleotide phosphate <-> 6-phospho-D-glucono-1,5-lactone + proton + Nicotinamide adenine dinucleotide phosphate - reduced in the cytoplasm. Glucose 6-Phosphate Dehydrogenase (EC 1.1.1.363, 1.1.1.49), encoded by WP_003875402.1 or GYW_RS0116945 or GYW_RS0120330 or WP_003876068.1.
- 6-phospho-D-glucono-1,5-lactone + Water -> 6-Phospho-D-gluconate + proton in the cytoplasm. 6-Phosphogluconolactonase (EC 3.1.1.31), encoded by GYW_RS0120320 or WP_003876066.1.
- 6-Phospho-D-gluconate + Nicotinamide adenine dinucleotide phosphate -> Carbon dioxide + Nicotinamide adenine dinucleotide phosphate - reduced + D-ribulose 5-phosphate(2-) in the cytoplasm. Phosphogluconate Dehydrogenase (EC 1.1.1.351, 1.1.1.44), encoded by GYW_RS0122650 or GYW_RS0116950.
- D-ribulose 5-phosphate(2-) <-> D-xylulose 5-phosphate(2-) in the cytoplasm. Ribulose 5-Phosphate 3-Epimerase (EC 5.1.3.1), encoded by WP_003872544.1 or GYW_RS0102350 or GYW_RS0107025 or WP_003872759.1 or WP_003873451.1 or GYW_RS0103485.
- proton + Thiamine diphosphate + D-xylulose 5-phosphate(2-) <-> alpha,beta-Dihydroxyethyl-ThDP + Glyceraldehyde 3-phosphate in the cytoplasm. D-xylulose-5-phosphate:thiamin diphosphate glycolaldehydetransferase, encoded by WP_003875259.1.
- Glyceraldehyde 3-phosphate + Sedoheptulose 7-phosphate <-> D-Erythrose 4-phosphate + D-Fructose 6-phosphate in the cytoplasm. Transaldolase (EC 2.2.1.2), encoded by GYW_RS0120335 or WP_003876069.1 or WP_003872198.1.
- Sedoheptulose 1,7-bisphosphate <-> Dihydroxyacetone phosphate + D-Erythrose 4-phosphate in the cytoplasm. Sedoheptulose 1,7-bisphosphate D-glyceraldehyde-3-phosphate-lyase (EC 4.1.2.13), encoded by GYW_RS0111515.
- D-Erythrose 4-phosphate + D-xylulose 5-phosphate(2-) <-> D-Fructose 6-phosphate + Glyceraldehyde 3-phosphate in the cytoplasm. Transketolase (EC 2.2.1.1), encoded by GYW_RS0120340 or WP_003876070.1.
- alpha-D-Ribose 5-phosphate + D-xylulose 5-phosphate(2-) <-> Glyceraldehyde 3-phosphate + Sedoheptulose 7-phosphate in the cytoplasm. Transketolase (EC 2.2.1.1), encoded by GYW_RS0120340 or WP_003876070.1.
- ATP + Sedoheptulose 7-phosphate -> ADP + proton + Sedoheptulose 1,7-bisphosphate in the cytoplasm. ATPSedoheptulose 7-phosphate 1-phosphotransferase (EC 2.7.1.11), encoded by WP_003874997.1 or GYW_RS0114830.
- hydrogenphosphate + D-xylulose 5-phosphate(2-) -> Acetyl phosphate + Glyceraldehyde 3-phosphate + Water in the cytoplasm. D-Xylulose 5-phosphate D-glyceraldehyde-3-phosphate-lyase (EC 4.1.2.22), encoded by GYW_RS0122730 or WP_003876539.1.
- alpha-D-Ribose 5-phosphate <-> D-ribulose 5-phosphate(2-) in the cytoplasm. Ribose-5-Phosphate Isomerase (EC 5.3.1.6), encoded by WP_003875844.1 or GYW_RS0119200.
- 6-Phospho-D-gluconate + Nicotinamide adenine dinucleotide -> Carbon dioxide + Nicotinamide adenine dinucleotide - reduced + D-ribulose 5-phosphate(2-) in the cytoplasm. phosphogluconate dehydrogenase, NAD-dependent, encoded by GYW_RS0122650 or GYW_RS0116950.
- beta D-glucose + Nicotinamide adenine dinucleotide <-> Gluconolactone + proton + Nicotinamide adenine dinucleotide - reduced in the cytoplasm. beta-D-Glucose:NAD+ 1-oxoreductase (EC 1.1.1.47), encoded by GYW_RS0116530 or GYW_RS0116530.
- beta D-glucose + Nicotinamide adenine dinucleotide phosphate <-> Gluconolactone + proton + Nicotinamide adenine dinucleotide phosphate - reduced in the cytoplasm. beta-D-Glucose:NADP+ 1-oxoreductase (EC 1.1.1.47), encoded by GYW_RS0116530 or GYW_RS0116530.
- Sedoheptulose + ATP <-> Sedoheptulose 1-phosphate + ADP + proton in the cytoplasm. ATP:Sedoheptulose 1-Phosphotransferase (EC 2.7.1.3), encoded by GYW_RS0116785.
- alpha-D-Ribose 1-phosphate <-> alpha-D-Ribose 5-phosphate in the cytoplasm. Phosphopentomutase (EC 5.4.2.-, 5.4.2.2, 5.4.2.7), encoded by GYW_RS0112090.
- ATP + alpha-D-Ribose 5-phosphate <-> AMP + proton + 5-Phospho-alpha-D-ribose 1-diphosphate in the cytoplasm. Phosphoribosylpyrophosphate Synthetase (EC 2.7.6.1), encoded by WP_003872739.1 or GYW_RS0103395.
- ATP + D-ribose -> ADP + proton + alpha-D-Ribose 5-phosphate in the cytoplasm. Ribokinase (EC 2.7.1.15), encoded by WP_003872853.1 or GYW_RS0111955 or WP_003872272.1.